bin33.mdl (vicru93/Community-scale-metabolic-modelling-in-AD): Nicotinate and nicotinamide metabolism
Organism: an organism or community that the file does not name
9 reactions and 12 genes.
The model file names no subsystems; reactions are grouped by the subsystem or pathway that their identifiers have in BiGG, VMH, KEGG or MetaCyc, so a group may be only a fragment of its pathway.

- Phosphate + N-Ribosylnicotinamide <=> H+ + Nicotinamide + Ribose 1-phosphate in the cytosol. N-Ribosylnicotinamide:orthophosphate ribosyltransferase (EC 2.4.2.1), encoded by bin33_SPAdes_re-assembly_contigs.fa_assembly.RAST.CDS.164 and bin33_SPAdes_re-assembly_contigs.fa_assembly.RAST.CDS.164_mRNA. KEGG R02294; MetaNetX MNXR103048.
- H2O + Nicotinamide => NH3 + Niacin in the cytosol. Nicotinamide amidohydrolase (EC 3.5.1.4, 3.5.1.19), encoded by bin33_SPAdes_re-assembly_contigs.fa_assembly.RAST.CDS.1034 and bin33_SPAdes_re-assembly_contigs.fa_assembly.RAST.CDS.1034_mRNA. Rhea 14546, 14548; KEGG R01268; MetaNetX MNXR101977.
- H2O + ATP + PRPP + Niacin => ADP + Phosphate + PPi + H+ + Nicotinate ribonucleotide in the cytosol. nicotinic acid mononucleotide pyrophosphorylase (EC 2.4.2.11, 6.3.4.21), encoded by bin33_SPAdes_re-assembly_contigs.fa_assembly.RAST.CDS.285 and bin33_SPAdes_re-assembly_contigs.fa_assembly.RAST.CDS.285_mRNA. Rhea 13395, 36164; KEGG R01724.
- ATP + Nicotinate ribonucleotide <=> PPi + Deamido-NAD in the cytosol. ATP:nicotinamide-nucleotide adenylyltransferase (EC 2.7.7.18, 2.7.7.1), encoded by bin33_SPAdes_re-assembly_contigs.fa_assembly.RAST.CDS.796 and bin33_SPAdes_re-assembly_contigs.fa_assembly.RAST.CDS.796_mRNA. Rhea 22863, 22861; KEGG R03005; MetaNetX MNXR101978.
- ATP + NH3 + Deamido-NAD => NAD + PPi + AMP + 2 H+ in the cytosol. deamido-NAD+:ammonia ligase (AMP-forming) (EC 6.3.5.1, 6.3.1.5), encoded by bin33_SPAdes_re-assembly_contigs.fa_assembly.RAST.CDS.41 and bin33_SPAdes_re-assembly_contigs.fa_assembly.RAST.CDS.41_mRNA. Rhea 21189, 21191; KEGG R00189; MetaNetX MNXR101897.
- PPi + Nicotinate ribonucleotide <=> PRPP + Niacin in the cytosol. Nicotinate D-ribonucleotide:diphosphate phosphoribosyltransferase (EC 2.4.2.11), encoded by bin33_SPAdes_re-assembly_contigs.fa_assembly.RAST.CDS.285 and bin33_SPAdes_re-assembly_contigs.fa_assembly.RAST.CDS.285_mRNA. Rhea 13396, 36166; KEGG R01724; MetaNetX MNXR101910, MNXR101909.
- Phosphate + Nicotinate D-ribonucleoside <=> H+ + Niacin + Ribose 1-phosphate in the cytosol. Nicotinate D-ribonucleoside:orthophosphate ribosyltransferase (EC 2.4.2.1), encoded by bin33_SPAdes_re-assembly_contigs.fa_assembly.RAST.CDS.164 and bin33_SPAdes_re-assembly_contigs.fa_assembly.RAST.CDS.164_mRNA. KEGG R02295; MetaNetX MNXR102011.
- ATP + Nicotinamide ribonucleotide => NAD + PPi in the cytosol. ATP:nicotinamide-nucleotide adenylyltransferase (EC 2.7.7.18, 2.7.7.1), encoded by bin33_SPAdes_re-assembly_contigs.fa_assembly.RAST.CDS.796 and bin33_SPAdes_re-assembly_contigs.fa_assembly.RAST.CDS.796_mRNA. Rhea 21363, 21361; KEGG R00137; MetaNetX MNXR95841.
- ATP + NAD <=> NADP + ADP + H+ in the cytosol. ATP:NAD+ 2'-phosphotransferase (EC 2.7.1.23), encoded by bin33_SPAdes_re-assembly_contigs.fa_assembly.RAST.CDS.89_mRNA and bin33_SPAdes_re-assembly_contigs.fa_assembly.RAST.CDS.89. Rhea 18632, 18630; KEGG R00104; MetaNetX MNXR101882.